Heavy Metal Tolerance in an organism or community that the file does not name
Subsystem of SRR9274781.asm1 (Gibbons-Lab/2021_microbiome_course_data), a genome-scale metabolic model of an organism or community that the file does not name. It holds 4 reactions and 2 genes.
The model file names no subsystems; reactions are grouped by the subsystem or pathway that their identifiers have in BiGG, VMH, KEGG or MetaCyc, so a group may be only a fragment of its pathway.

1. Cadmium  Cd2  transport out via proton antiport  cytosolexternal
   Cadmium [cytosol] + H+ [periplasm] → Cadmium [extracellular space] + H+ [cytosol]
   Genes: k141_0_23 and k141_3266_1

2. Cadmium  Cd2  transport out via proton antiport  periplasmexternal
   Cadmium [periplasm] + H+ [periplasm] → Cadmium [extracellular space] + H+ [cytosol]
   Genes: k141_0_23 and k141_3266_1

3. Zinc  Zn2  transport out via proton antiport  cytosolexternal
   H+ [periplasm] + Zinc [cytosol] → H+ [cytosol] + Zinc [extracellular space]
   Genes: k141_0_23 or (k141_0_23 and k141_3266_1)

4. Zinc  Zn2  transport out via proton antiport  periplasmexternal
   H+ [periplasm] + Zinc [periplasm] → H+ [cytosol] + Zinc [extracellular space]
   Genes: k141_0_23 or (k141_0_23 and k141_3266_1)

Genes: k141_0_23, k141_3266_1